Biosynthesis of secondary metabolites - Pyrococcus yayanosii
KEGG pathway pya01110
Organism: Pyrococcus yayanosii (Prokaryotes > Archaea > Methanobacteriota > Pyrococcus)
Derived from the reference map by orthology, which does not show that the pathway is active here.
Class: Pathway map

C5 isoprenoid biosynthesis, mevalonate pathway, archaea (module M00849, complete in this genome)
(1) Acetyl-CoA <=> Acetoacetyl-CoA. 2 Acetyl-CoA <=> CoA + Acetoacetyl-CoA (R00238, EC 2.3.1.9). Catalysed by acetyl-CoA C-acetyltransferase: PYCH_00420.
(2) Acetoacetyl-CoA + Acetyl-CoA <=> (S)-3-Hydroxy-3-methylglutaryl-CoA. (S)-3-Hydroxy-3-methylglutaryl-CoA + CoA <=> Acetyl-CoA + H2O + Acetoacetyl-CoA (R01978, EC 2.3.3.10). Catalysed by hydroxymethylglutaryl-CoA synthase: PYCH_00410.
(3) (S)-3-Hydroxy-3-methylglutaryl-CoA <=> (R)-Mevalonate. (R)-Mevalonate + CoA + 2 NADP+ <=> (S)-3-Hydroxy-3-methylglutaryl-CoA + 2 NADPH + 2 H+ (R02082, EC 1.1.1.34). Catalysed by hydroxymethylglutaryl-CoA reductase (NADPH): PYCH_01180.
(4) (R)-Mevalonate <=> (R)-5-Phosphomevalonate. ATP + (R)-Mevalonate <=> ADP + (R)-5-Phosphomevalonate (R02245, EC 2.7.1.36). Catalysed by mevalonate kinase: PYCH_02610.
(5) (R)-5-Phosphomevalonate <=> trans-Anhydromevalonate 5-phosphate. (R)-5-Phosphomevalonate <=> trans-Anhydromevalonate 5-phosphate + H2O (R12894, EC 4.2.1.182). Catalysed by phosphomecalonate degydratase small subunit: PYCH_13840; phosphomecalonate degydratase large subunit: PYCH_13830.
(6) trans-Anhydromevalonate 5-phosphate <=> Isopentenyl phosphate. trans-Anhydromevalonate 5-phosphate <=> Isopentenyl phosphate + CO2 (R12895, EC 4.1.1.126). Catalysed by flavin prenyltransferase: PYCH_09390; anhydromevalonate phosphate decarboxylase: PYCH_04010.
(7) From the product of step 3: (R)-Mevalonate <=> (R)-Mevalonate 3-phosphate. Reaction R10779. No gene is listed for this step.
(8) (R)-Mevalonate 3-phosphate <=> (R)-Mevalonate 3,5-bisphosphate. Reaction R10780. No gene is listed for this step.
(9) (R)-Mevalonate 3,5-bisphosphate <=> Isopentenyl phosphate. Reaction R10781. No gene is listed for this step.
(10) Isopentenyl phosphate <=> Isopentenyl diphosphate. ATP + Isopentenyl phosphate <=> ADP + Isopentenyl diphosphate (R10093, EC 2.7.4.26). Catalysed by isopentenyl phosphate kinase: PYCH_02620.
(11) Isopentenyl diphosphate <=> Dimethylallyl diphosphate (R01123, EC 5.3.3.2). Catalysed by isopentenyl-diphosphate Delta-isomerase: PYCH_02630.

dTDP-L-Rha biosynthesis, Glc-1P => dTDP-L-Rha (module M00793, complete in this genome)
(1) D-Glucose 1-phosphate <=> dTDP-glucose. dTTP + D-Glucose 1-phosphate <=> Diphosphate + dTDP-glucose (R02328, EC 2.7.7.24). Catalysed by glucose-1-phosphate thymidylyltransferase: PYCH_12630, PYCH_17780; UDP-N-acetylglucosamine diphosphorylase / glucose-1-phosphate thymidylyltransferase / UDP-N-acetylgalactosamine diphosphorylase / glucosamine-1-phosphate N-acetyltransferase / galactosamine-1-phosphate N-acetyltransferase: PYCH_13140.
(2) dTDP-glucose <=> dTDP-4-oxo-6-deoxy-D-glucose. dTDP-glucose <=> dTDP-4-oxo-6-deoxy-D-glucose + H2O (R06513, EC 4.2.1.46). Catalysed by dTDP-glucose 4,6-dehydratase: PYCH_17770.
(3) dTDP-4-oxo-6-deoxy-D-glucose <=> dTDP-4-dehydro-beta-L-rhamnose (R06514, EC 5.1.3.13). Catalysed by dTDP-4-dehydrorhamnose 3,5-epimerase: PYCH_17740.
(4) dTDP-4-dehydro-beta-L-rhamnose <=> dTDP-L-rhamnose. dTDP-L-rhamnose + NADP+ <=> dTDP-4-dehydro-beta-L-rhamnose + NADPH + H+ (R02777, EC 1.1.1.133). Catalysed by dTDP-4-dehydrorhamnose reductase: PYCH_17690.

C10-C20 isoprenoid biosynthesis, bacteria (module M00364, complete in this genome)
(1) Dimethylallyl diphosphate + Isopentenyl diphosphate <=> Geranyl diphosphate. Dimethylallyl diphosphate + Isopentenyl diphosphate <=> Diphosphate + Geranyl diphosphate (R01658, EC 2.5.1.1). Catalysed by geranylgeranyl diphosphate synthase, type I: PYCH_02650.
(2) Geranyl diphosphate + Isopentenyl diphosphate <=> trans,trans-Farnesyl diphosphate. Geranyl diphosphate + Isopentenyl diphosphate <=> Diphosphate + trans,trans-Farnesyl diphosphate (R02003, EC 2.5.1.10). Catalysed by geranylgeranyl diphosphate synthase, type I: PYCH_02650.
(3) trans,trans-Farnesyl diphosphate + Isopentenyl diphosphate <=> Geranylgeranyl diphosphate. trans,trans-Farnesyl diphosphate + Isopentenyl diphosphate <=> Diphosphate + Geranylgeranyl diphosphate (R02061, EC 2.5.1.29). Catalysed by geranylgeranyl diphosphate synthase, type I: PYCH_02650.

Further reactions
* 3-(Imidazol-4-yl)-2-oxopropyl phosphate <=> L-Histidinol phosphate. L-Histidinol phosphate + 2-Oxoglutarate <=> 3-(Imidazol-4-yl)-2-oxopropyl phosphate + L-Glutamate (R03243, EC 2.6.1.9). Catalysed by histidinol-phosphate aminotransferase: PYCH_08080.
* L-Glutamate <=> L-Glutamyl-tRNA(Glu). tRNA(Glu) + L-Glutamate + ATP <=> L-Glutamyl-tRNA(Glu) + Diphosphate + AMP (R05578, EC 6.1.1.17). Catalysed by glutamyl-tRNA synthetase: PYCH_05570.
* D-Ribulose 1,5-bisphosphate <=> 2-Phosphoglycolate + 3-Phospho-D-glycerate. D-Ribulose 1,5-bisphosphate + Oxygen <=> 3-Phospho-D-glycerate + 2-Phosphoglycolate (R03140, EC 4.1.1.39). Catalysed by ribulose-bisphosphate carboxylase large chain: PYCH_00090.
* 2-Phosphoglycolate <=> Glycolate. 2-Phosphoglycolate + H2O <=> Glycolate + Orthophosphate (R01334, EC 3.1.3.18). Catalysed by phosphoglycolate phosphatase: PYCH_10920.
* Glyoxylate + L-Glutamate <=> 2-Oxoglutarate + Glycine. Glycine + 2-Oxoglutarate <=> Glyoxylate + L-Glutamate (R00372, EC 2.6.1.-). Catalysed by 2-aminoadipate transaminase: PYCH_16620.
* Glycine <=> L-Serine. 5,10-Methylenetetrahydrofolate + Glycine + H2O <=> Tetrahydrofolate + L-Serine (R00945, EC 2.1.2.1). Catalysed by glycine hydroxymethyltransferase: PYCH_02270.
* Hydroxypyruvate <=> D-Glycerate. D-Glycerate + NAD+ <=> Hydroxypyruvate + NADH + H+ (R01388, EC 1.1.1.26). Catalysed by glyoxylate reductase: PYCH_09300, PYCH_18950.
* Glycine <=> Ammonia. Glycine + Tetrahydrofolate + NAD+ <=> 5,10-Methylenetetrahydrofolate + Ammonia + CO2 + NADH + H+ (R01221, EC 1.4.1.27). Catalysed by glycine cleavage system P protein (glycine dehydrogenase) subunit 1: PYCH_18240; glycine cleavage system P protein (glycine dehydrogenase) subunit 2: PYCH_18260; glycine cleavage system T protein (aminomethyltransferase): PYCH_07720; glycine cleavage system H protein: PYCH_11770.
* FMN <=> FAD. ATP + FMN <=> Diphosphate + FAD (R00161, EC 2.7.7.2). Catalysed by FAD synthetase: PYCH_02940.
* 4-Hydroxy-3-polyprenylbenzoate <=> 2-Polyprenylphenol. 2-Polyprenylphenol + CO2 <=> 4-Hydroxy-3-polyprenylbenzoate (R04985, EC 4.1.1.98). Catalysed by flavin prenyltransferase: PYCH_09390.
* D-Fructose 6-phosphate <=> D-Mannose 6-phosphate. D-Mannose 6-phosphate <=> D-Fructose 6-phosphate (R00772, EC 5.3.1.8). Catalysed by mannose-1-phosphate guanylyltransferase / mannose-6-phosphate isomerase: PYCH_06970.
* D-Mannose 6-phosphate <=> D-Mannose 1-phosphate (R01818, EC 5.4.2.8). Catalysed by phosphomannomutase / phosphoglucomutase: PYCH_06990.
* D-Mannose 1-phosphate <=> GDP-mannose. GTP + D-Mannose 1-phosphate <=> Diphosphate + GDP-mannose (R00885, EC 2.7.7.13). Catalysed by mannose-1-phosphate guanylyltransferase: PYCH_02190, PYCH_09410; mannose-1-phosphate guanylyltransferase / mannose-6-phosphate isomerase: PYCH_06970.
* L-Methionine <=> S-Adenosyl-L-methionine. Orthophosphate + Diphosphate + S-Adenosyl-L-methionine <=> ATP + L-Methionine + H2O (R00177, EC 2.5.1.6). Catalysed by S-adenosylmethionine synthetase: PYCH_00930.
* ADP-glucose <=> Amylose. ADP-glucose + Amylose <=> ADP + Amylose (R02421, EC 2.4.1.242). Catalysed by glycogen synthase: PYCH_17340.
* Amylose <=> Starch (R02110, EC 2.4.1.18). Catalysed by 1,4-alpha-glucan branching enzyme: PYCH_07390.
* Ammonia <=> L-Glutamine. ATP + L-Glutamate + Ammonia <=> ADP + Orthophosphate + L-Glutamine (R00253, EC 6.3.1.2). Catalysed by glutamine synthetase: PYCH_18910.
* Carbamoyl phosphate <=> L-Citrulline. Carbamoyl phosphate + L-Ornithine <=> Orthophosphate + L-Citrulline (R01398, EC 2.1.3.3). Catalysed by ornithine carbamoyltransferase: PYCH_05820.
* 3-Methyl-2-oxobutanoic acid <=> 2-Dehydropantoate. 5,10-Methylenetetrahydrofolate + 3-Methyl-2-oxobutanoic acid + H2O <=> Tetrahydrofolate + 2-Dehydropantoate (R01226, EC 2.1.2.11). Catalysed by 3-methyl-2-oxobutanoate hydroxymethyltransferase: PYCH_03720.
* 2-Dehydropantoate <=> (R)-Pantoate. (R)-Pantoate + NADP+ <=> 2-Dehydropantoate + NADPH + H+ (R02472, EC 1.1.1.169). Catalysed by 2-dehydropantoate 2-reductase: PYCH_07360.
* L-Aspartate <=> beta-Alanine. L-Aspartate <=> beta-Alanine + CO2 (R00489, EC 4.1.1.11). Catalysed by tyrosine decarboxylase / aspartate 1-decarboxylase: PYCH_06120.
* L-Aspartate 4-semialdehyde <=> L-Homoserine. L-Homoserine + NAD+ <=> L-Aspartate 4-semialdehyde + NADH + H+ (R01773, EC 1.1.1.3). Catalysed by homoserine dehydrogenase: PYCH_02670.
* L-Aspartate 4-semialdehyde <=> L-Homoserine. L-Homoserine + NADP+ <=> L-Aspartate 4-semialdehyde + NADPH + H+ (R01775, EC 1.1.1.3). Catalysed by homoserine dehydrogenase: PYCH_02670.
* O-Phospho-L-homoserine <=> L-Threonine. O-Phospho-L-homoserine + H2O <=> L-Threonine + Orthophosphate (R01466, EC 4.2.3.1). Catalysed by threonine synthase: PYCH_07240.
* Phenylpyruvate <=> L-Phenylalanine. L-Phenylalanine + 2-Oxoglutarate <=> Phenylpyruvate + L-Glutamate (R00694, EC 2.6.1.1, 2.6.1.9). Catalysed by aspartate aminotransferase: PYCH_02880; histidinol-phosphate aminotransferase: PYCH_08080.
* Malonyl-CoA <=> Dodecanoyl-[acyl-carrier protein]. Malonyl-CoA + Acetyl-CoA <=> Dodecanoyl-[acyl-carrier protein] (R11671). Catalysed by 3-oxoacyl-[acyl-carrier protein] reductase: PYCH_01130.
* L-Aspartate <=> Oxaloacetate. L-Aspartate + 2-Oxoglutarate <=> Oxaloacetate + L-Glutamate (R00355, EC 2.6.1.1). Catalysed by aspartate aminotransferase: PYCH_02880.
* Glycerone phosphate <=> sn-Glycerol 1-phosphate. sn-Glycerol 1-phosphate + NAD+ <=> Glycerone phosphate + NADH + H+ (R05679, EC 1.1.1.261). Catalysed by glycerol-1-phosphate dehydrogenase [NAD(P)+]: PYCH_03050.
* sn-Glycerol 1-phosphate <=> 3-(O-Geranylgeranyl)-sn-glycerol 1-phosphate. Geranylgeranyl diphosphate + sn-Glycerol 1-phosphate <=> Diphosphate + 3-(O-Geranylgeranyl)-sn-glycerol 1-phosphate (R04158, EC 2.5.1.41). Catalysed by phosphoglycerol geranylgeranyltransferase: PYCH_06020.
* 3-(O-Geranylgeranyl)-sn-glycerol 1-phosphate <=> 2,3-Bis-(O-geranylgeranyl)-sn-glycerol 1-phosphate. Geranylgeranyl diphosphate + 3-(O-Geranylgeranyl)-sn-glycerol 1-phosphate <=> Diphosphate + 2,3-Bis-(O-geranylgeranyl)-sn-glycerol 1-phosphate (R04520, EC 2.5.1.42). Catalysed by geranylgeranylglycerol-phosphate geranylgeranyltransferase: PYCH_00590.
* 2,3-Bis-(O-geranylgeranyl)-sn-glycerol 1-phosphate <=> CDP-2,3-bis-(O-geranylgeranyl)-sn-glycerol. CTP + 2,3-Bis-(O-geranylgeranyl)-sn-glycerol 1-phosphate <=> Diphosphate + CDP-2,3-bis-(O-geranylgeranyl)-sn-glycerol (R08966, EC 2.7.7.67). Catalysed by CDP-2,3-bis-(O-geranylgeranyl)-sn-glycerol synthase: PYCH_18060.
* 2,3-Bis-(O-geranylgeranyl)-sn-glycerol 1-phosphate <=> 2,3-Bis-(O-phytanyl)-sn-glycerol 1-phosphate. 2,3-Bis-(O-phytanyl)-sn-glycerol 1-phosphate + 8 NAD+ <=> 2,3-Bis-(O-geranylgeranyl)-sn-glycerol 1-phosphate + 8 NADH + 8 H+ (R10325, EC 1.3.1.101). Catalysed by digeranylgeranylglycerophospholipid reductase: PYCH_16330.
* 2,3-Bis-(O-geranylgeranyl)-sn-glycerol 1-phosphate <=> 2,3-Bis-(O-phytanyl)-sn-glycerol 1-phosphate. 2,3-Bis-(O-phytanyl)-sn-glycerol 1-phosphate + 8 NADP+ <=> 2,3-Bis-(O-geranylgeranyl)-sn-glycerol 1-phosphate + 8 NADPH + 8 H+ (R10326, EC 1.3.1.101). Catalysed by digeranylgeranylglycerophospholipid reductase: PYCH_16330.
* 2,3-Bis-(O-geranylgeranyl)-sn-glycerol 1-phosphate <=> 2,3-Bis-(O-phytanyl)-sn-glycerol 1-phosphate. 2,3-Bis-(O-phytanyl)-sn-glycerol 1-phosphate + Acceptor <=> 2,3-Bis-(O-geranylgeranyl)-sn-glycerol 1-phosphate + Reduced acceptor (R10331, EC 1.3.7.11). Catalysed by digeranylgeranylglycerophospholipid reductase: PYCH_16330.
* Glycerone phosphate <=> sn-Glycerol 1-phosphate. sn-Glycerol 1-phosphate + NADP+ <=> Glycerone phosphate + NADPH + H+ (R05680, EC 1.1.1.261). Catalysed by glycerol-1-phosphate dehydrogenase [NAD(P)+]: PYCH_03050.
* Pyruvate <=> Phosphoenolpyruvate. ATP + Pyruvate + H2O <=> AMP + Phosphoenolpyruvate + Orthophosphate (R00199, EC 2.7.9.2). Catalysed by pyruvate, water dikinase: PYCH_14800.
* Pyruvate <=> Phosphoenolpyruvate. ATP + Pyruvate <=> ADP + Phosphoenolpyruvate (R00200, EC 2.7.1.40). Catalysed by pyruvate kinase: PYCH_07870.
* Pyruvate <=> Acetyl-CoA. 2 Reduced ferredoxin + Acetyl-CoA + CO2 + 2 H+ <=> 2 Oxidized ferredoxin + Pyruvate + CoA (R01196, EC 1.2.7.1, 1.2.7.11). Catalysed by pyruvate ferredoxin oxidoreductase alpha subunit: PYCH_06610; pyruvate ferredoxin oxidoreductase beta subunit: PYCH_06600; pyruvate ferredoxin oxidoreductase delta subunit: PYCH_06620; 2-oxoglutarate/2-oxoacid ferredoxin oxidoreductase subunit alpha: PYCH_02350, PYCH_02380; 2-oxoglutarate/2-oxoacid ferredoxin oxidoreductase subunit beta: PYCH_02340, PYCH_02370; 2-oxoisovalerate/pyruvate ferredoxin oxidoreductase gamma subunit: PYCH_06660.
* Oxaloacetate <=> Phosphoenolpyruvate. GTP + Oxaloacetate <=> GDP + Phosphoenolpyruvate + CO2 (R00431, EC 4.1.1.32). Catalysed by phosphoenolpyruvate carboxykinase (GTP): PYCH_14070.
* Oxaloacetate <=> Phosphoenolpyruvate. ITP + Oxaloacetate <=> IDP + Phosphoenolpyruvate + CO2 (R00726, EC 4.1.1.32). Catalysed by phosphoenolpyruvate carboxykinase (GTP): PYCH_14070.
* 4-Coumarate <=> 4-Hydroxystyrene. 4-Coumarate <=> 4-Hydroxystyrene + CO2 (R02952, EC 4.1.1.102). Catalysed by flavin prenyltransferase: PYCH_09390.
* L-Tyrosine <=> 3-(4-Hydroxyphenyl)pyruvate. L-Tyrosine + 2-Oxoglutarate <=> 3-(4-Hydroxyphenyl)pyruvate + L-Glutamate (R00734, EC 2.6.1.1, 2.6.1.9). Catalysed by aspartate aminotransferase: PYCH_02880; histidinol-phosphate aminotransferase: PYCH_08080.
* L-Tyrosine <=> Tyramine. L-Tyrosine <=> Tyramine + CO2 (R00736, EC 4.1.1.25). Catalysed by tyrosine decarboxylase / aspartate 1-decarboxylase: PYCH_06120.
* 2-Oxoglutarate <=> Succinyl-CoA. 2 Reduced ferredoxin + Succinyl-CoA + CO2 + 2 H+ <=> 2 Oxidized ferredoxin + 2-Oxoglutarate + CoA (R01197, EC 1.2.7.11, 1.2.7.3). Catalysed by 2-oxoglutarate/2-oxoacid ferredoxin oxidoreductase subunit alpha: PYCH_02350, PYCH_02380; 2-oxoglutarate/2-oxoacid ferredoxin oxidoreductase subunit beta: PYCH_02340, PYCH_02370; 2-oxoglutarate ferredoxin oxidoreductase subunit delta: PYCH_02390; 2-oxoglutarate ferredoxin oxidoreductase subunit gamma: PYCH_02330, PYCH_02360.
* L-Glutamate <=> 2-Oxoglutarate. 2 L-Glutamate + NADP+ <=> L-Glutamine + 2-Oxoglutarate + NADPH + H+ (R00114, EC 1.4.1.13). Catalysed by glutamate synthase (NADPH) small chain: PYCH_11210.
* Protoporphyrin <=> Magnesium protoporphyrin. ATP + Protoporphyrin + Magnesium cation + H2O <=> ADP + Orthophosphate + Magnesium protoporphyrin + 2 H+ (R03877, EC 6.6.1.1). Catalysed by magnesium chelatase subunit D: PYCH_00470.
* 3-Phospho-D-glycerate <=> 3-Phospho-D-glyceroyl phosphate. ATP + 3-Phospho-D-glycerate <=> ADP + 3-Phospho-D-glyceroyl phosphate (R01512, EC 2.7.2.3). Catalysed by phosphoglycerate kinase: PYCH_00130.
* L-Serine <=> O-Phospho-L-serine. O-Phospho-L-serine + H2O <=> L-Serine + Orthophosphate (R00582, EC 3.1.3.3). Catalysed by phosphoserine phosphatase: PYCH_13920.
* O-Phospho-L-serine <=> 3-Phosphonooxypyruvate. O-Phospho-L-serine + 2-Oxoglutarate <=> 3-Phosphonooxypyruvate + L-Glutamate (R04173, EC 2.6.1.52). Catalysed by phosphoserine transaminase: PYCH_11620.
* L-Serine <=> L-Cysteine. L-Serine + Hydrogen sulfide <=> L-Cysteine + H2O (R00891, EC 4.2.1.22). Catalysed by cystathionine beta-synthase: PYCH_08690, PYCH_09090.
* L-Serine <=> L-Cystathionine. L-Serine + L-Homocysteine <=> L-Cystathionine + H2O (R01290, EC 4.2.1.22). Catalysed by cystathionine beta-synthase: PYCH_08690, PYCH_09090.
* L-Cystathionine <=> L-Cysteine. L-Cystathionine + H2O <=> L-Cysteine + Ammonia + 2-Oxobutanoate (R01001, EC 4.4.1.1). Catalysed by cystathionine gamma-lyase: PYCH_08680, PYCH_09080.
* D-Glycerate <=> 2-Phospho-D-glycerate. D-Glycerate + ATP <=> 2-Phospho-D-glycerate + ADP (R08572, EC 2.7.1.165). Catalysed by glycerate 2-kinase: PYCH_15520.
* 2-Phospho-D-glycerate <=> Phosphoenolpyruvate. 2-Phospho-D-glycerate <=> Phosphoenolpyruvate + H2O (R00658, EC 4.2.1.11). Catalysed by enolase 1/2/3: PYCH_02580, PYCH_12970.
* 2-Phospho-D-glycerate <=> 3-Phospho-D-glycerate (R01518, EC 5.4.2.12). Catalysed by 2,3-bisphosphoglycerate-independent phosphoglycerate mutase: PYCH_00670.
* Ammonia <=> Carbamoyl phosphate. ATP + Ammonia + HCO3- <=> ADP + Carbamoyl phosphate + H2O (R00150, EC 2.7.2.2). Catalysed by carbamate kinase: PYCH_07920.
* Ammonia <=> L-Glutamine. L-Glutamine + H2O <=> L-Glutamate + Ammonia (R00256, EC 3.5.1.2). Catalysed by phosphoribosylformylglycinamidine synthase subunit PurQ / glutaminase: PYCH_15940.
* ATP + Glycerol <=> ADP + sn-Glycerol 3-phosphate (R00847, EC 2.7.1.30). Catalysed by glycerol kinase: PYCH_18320.
* ADP <=> ATP. ATP + H2O <=> ADP + Orthophosphate (R00086, EC 3.6.1.15). Catalysed by nucleoside-triphosphatase: PYCH_06820.
* ADP <=> ATP. ATP + NDP <=> ADP + Nucleoside triphosphate (R00331, EC 2.7.4.6). Catalysed by nucleoside-diphosphate kinase: PYCH_02770.
* S-Adenosylmethioninamine + Putrescine <=> Spermidine. S-Adenosylmethioninamine + Putrescine <=> 5'-Methylthioadenosine + Spermidine (R01920, EC 2.5.1.16). Catalysed by spermidine synthase: PYCH_16680.
* sn-Glycerol 3-phosphate <=> Glycerone phosphate. sn-Glycerol 3-phosphate + FAD <=> Glycerone phosphate + FADH2 (R00848, EC 1.1.5.3). Catalysed by glycerol-3-phosphate dehydrogenase: PYCH_18330.
* D-Fructose 1,6-bisphosphate <=> Glycerone phosphate + D-Glyceraldehyde 3-phosphate (R01068, EC 4.1.2.13). Catalysed by fructose 1,6-bisphosphate aldolase/phosphatase: PYCH_00240; fructose-bisphosphate aldolase, class I: PYCH_14890.
* D-Glyceraldehyde 3-phosphate <=> Glycerone phosphate (R01015, EC 5.3.1.1). Catalysed by triosephosphate isomerase (TIM): PYCH_13930.
* D-Glyceraldehyde 3-phosphate <=> 3-Phospho-D-glyceroyl phosphate. D-Glyceraldehyde 3-phosphate + Orthophosphate + NAD+ <=> 3-Phospho-D-glyceroyl phosphate + NADH + H+ (R01061, EC 1.2.1.59). Catalysed by glyceraldehyde-3-phosphate dehydrogenase (NAD(P)+) (phosphorylating): PYCH_00860.
* D-Glyceraldehyde 3-phosphate <=> 3-Phospho-D-glyceroyl phosphate. D-Glyceraldehyde 3-phosphate + Orthophosphate + NADP+ <=> 3-Phospho-D-glyceroyl phosphate + NADPH + H+ (R01063, EC 1.2.1.59). Catalysed by glyceraldehyde-3-phosphate dehydrogenase (NAD(P)+) (phosphorylating): PYCH_00860.
* D-Ribose 5-phosphate <=> 5-Phospho-alpha-D-ribose 1-diphosphate. ATP + D-Ribose 5-phosphate <=> AMP + 5-Phospho-alpha-D-ribose 1-diphosphate (R01049, EC 2.7.6.1). Catalysed by ribose-phosphate pyrophosphokinase: PYCH_13160.
* D-Fructose 6-phosphate <=> D-Fructose 1,6-bisphosphate. D-Fructose 1,6-bisphosphate + H2O <=> D-Fructose 6-phosphate + Orthophosphate (R00762, EC 3.1.3.11). Catalysed by fructose 1,6-bisphosphate aldolase/phosphatase: PYCH_00240.
* D-Fructose 6-phosphate <=> D-Fructose 1,6-bisphosphate. ADP + D-Fructose 6-phosphate <=> AMP + D-Fructose 1,6-bisphosphate (R05805, EC 2.7.1.146). Catalysed by ADP-dependent phosphofructokinase/glucokinase: PYCH_02450, PYCH_10910.
* L-2-Aminoadipate <=> 2-Oxoadipate. L-2-Aminoadipate + 2-Oxoglutarate <=> 2-Oxoadipate + L-Glutamate (R01939, EC 2.6.1.39). Catalysed by 2-aminoadipate transaminase: PYCH_16620.
* S-Adenosyl-L-methionine <=> S-Adenosylmethioninamine. S-Adenosyl-L-methionine + H+ <=> S-Adenosylmethioninamine + CO2 (R00178, EC 4.1.1.50). Catalysed by S-adenosylmethionine decarboxylase: PYCH_17160.
* L-Arginine <=> Agmatine. L-Arginine <=> Agmatine + CO2 (R00566, EC 4.1.1.19). Catalysed by arginine decarboxylase: PYCH_05050.
* Agmatine <=> Putrescine. Agmatine + H2O <=> Putrescine + Urea (R01157, EC 3.5.3.11). Catalysed by agmatinase: PYCH_06800, PYCH_14880.
* (S)-Malate <=> Fumarate. (S)-Malate <=> Fumarate + H2O (R01082, EC 4.2.1.2). Catalysed by fumarate hydratase subunit alpha: PYCH_06700; fumarate hydratase subunit beta: PYCH_06710.
* D-Glucose 1-phosphate <=> alpha-D-Glucose 6-phosphate (R00959, EC 5.4.2.2). Catalysed by phosphomannomutase / phosphoglucomutase: PYCH_06990.
* alpha-D-Glucose 6-phosphate <=> beta-D-Glucose 6-phosphate (R02739, EC 5.3.1.9). Catalysed by glucose-6-phosphate isomerase, archaeal: PYCH_15920.
* alpha-D-Glucose 6-phosphate <=> beta-D-Fructose 6-phosphate (R02740, EC 5.3.1.9). Catalysed by glucose-6-phosphate isomerase, archaeal: PYCH_15920.
* alpha-D-Glucose 6-phosphate <=> D-Fructose 6-phosphate (R13199, EC 5.3.1.9). Catalysed by glucose-6-phosphate isomerase, archaeal: PYCH_15920.
* D-Glucose 1-phosphate <=> D-Glucose 6-phosphate (R08639, EC 5.4.2.2). Catalysed by phosphomannomutase / phosphoglucomutase: PYCH_06990.
* D-Glucose 6-phosphate <=> D-Fructose 6-phosphate (R00771, EC 5.3.1.9). Catalysed by glucose-6-phosphate isomerase, archaeal: PYCH_15920.
* D-Glucose 6-phosphate <=> 1D-myo-Inositol 3-phosphate (R07324, EC 5.5.1.4). Catalysed by myo-inositol-1-phosphate synthase: PYCH_06230.
* 1D-myo-Inositol 3-phosphate <=> myo-Inositol. 1D-myo-Inositol 3-phosphate + H2O <=> myo-Inositol + Orthophosphate (R01187, EC 3.1.3.25). Catalysed by myo-inositol-1(or 4)-monophosphatase: PYCH_12940.
* Starch <=> D-Glucose 1-phosphate. Starch + Orthophosphate <=> Amylose + D-Glucose 1-phosphate (R02111, EC 2.4.1.1). Catalysed by glycogen phosphorylase: PYCH_07550; 4-alpha-glucanotransferase: PYCH_13690.
* Starch <=> Maltose + Dextrin. Starch <=> Dextrin + Maltose (R02112, EC 3.2.1.1, 3.2.1.133). Catalysed by alpha-amylase: PYCH_18550; cyclomaltodextrinase / maltogenic alpha-amylase / neopullulanase: PYCH_17070.
* Maltodextrin <=> Maltose. Maltodextrin + H2O <=> Maltose (R11262, EC 3.2.1.1, 3.2.1.133). Catalysed by alpha-amylase: PYCH_18550; cyclomaltodextrinase / maltogenic alpha-amylase / neopullulanase: PYCH_17070.
* AMP <=> ADP. ATP + AMP <=> 2 ADP (R00127, EC 2.7.4.3). Catalysed by adenylate kinase: PYCH_01620, PYCH_06090; adenylate kinase: PYCH_09510.
* IMP <=> 1-(5'-Phosphoribosyl)-5-formamido-4-imidazolecarboxamide. IMP + H2O <=> 1-(5'-Phosphoribosyl)-5-formamido-4-imidazolecarboxamide (R01127, EC 3.5.4.10). Catalysed by IMP cyclohydrolase: PYCH_06280.
* IMP <=> Xanthosine 5'-phosphate. IMP + NAD+ + H2O <=> Xanthosine 5'-phosphate + NADH + H+ (R01130, EC 1.1.1.205). Catalysed by IMP dehydrogenase: PYCH_13820.
* L-Asparagine <=> L-Aspartate. L-Asparagine + H2O <=> L-Aspartate + Ammonia (R00485, EC 3.5.1.1). Catalysed by L-asparaginase: PYCH_17370; L-asparaginase / beta-aspartyl-peptidase: PYCH_16850.
* Sulfate <=> Adenylyl sulfate. ATP + Sulfate <=> Diphosphate + Adenylyl sulfate (R00529, EC 2.7.7.4). Catalysed by sulfate adenylyltransferase: PYCH_17530.
* L-Asparagine <=> L-Aspartate. ATP + L-Aspartate + L-Glutamine + H2O <=> AMP + Diphosphate + L-Asparagine + L-Glutamate (R00578, EC 6.3.5.4). Catalysed by asparagine synthase (glutamine-hydrolysing): PYCH_07220.
* N-Acetylornithine <=> L-Ornithine. N-Acetylornithine + H2O <=> Acetate + L-Ornithine (R00669, EC 3.5.1.16). Catalysed by acetylornithine deacetylase: PYCH_08430.
* 5-Phosphoribosylamine <=> 5-Phospho-alpha-D-ribose 1-diphosphate. 5-Phosphoribosylamine + Diphosphate + L-Glutamate <=> L-Glutamine + 5-Phospho-alpha-D-ribose 1-diphosphate + H2O (R01072, EC 2.4.2.14). Catalysed by amidophosphoribosyltransferase: PYCH_00690.
* beta-D-Glucose <=> beta-D-Glucose 6-phosphate. beta-D-Glucose + ADP <=> beta-D-Glucose 6-phosphate + AMP (R09086, EC 2.7.1.147). Catalysed by ADP-dependent phosphofructokinase/glucokinase: PYCH_02450, PYCH_10910.
* 5-Phosphoribosylamine <=> 5'-Phosphoribosylglycinamide. ATP + 5-Phosphoribosylamine + Glycine <=> ADP + Orthophosphate + 5'-Phosphoribosylglycinamide (R04144, EC 6.3.4.13). Catalysed by phosphoribosylamine---glycine ligase: PYCH_16060.
* 5'-Phosphoribosyl-N-formylglycinamide <=> 2-(Formamido)-N1-(5'-phosphoribosyl)acetamidine. ATP + 5'-Phosphoribosyl-N-formylglycinamide + L-Glutamine + H2O <=> ADP + Orthophosphate + 2-(Formamido)-N1-(5'-phosphoribosyl)acetamidine + L-Glutamate (R04463, EC 6.3.5.3). Catalysed by phosphoribosylformylglycinamidine synthase subunit PurS: PYCH_15930; phosphoribosylformylglycinamidine synthase subunit PurQ / glutaminase: PYCH_15940; phosphoribosylformylglycinamidine synthase subunit PurL: PYCH_15970.
* 2-(Formamido)-N1-(5'-phosphoribosyl)acetamidine <=> Aminoimidazole ribotide. ATP + 2-(Formamido)-N1-(5'-phosphoribosyl)acetamidine <=> ADP + Orthophosphate + Aminoimidazole ribotide (R04208, EC 6.3.3.1). Catalysed by phosphoribosylformylglycinamidine cyclo-ligase: PYCH_16010.
* 5-Carboxyamino-1-(5-phospho-D-ribosyl)imidazole <=> 1-(5-Phospho-D-ribosyl)-5-amino-4-imidazolecarboxylate (R07405, EC 5.4.99.18). Catalysed by 5-(carboxyamino)imidazole ribonucleotide mutase: PYCH_16030.
* 1-(5-Phospho-D-ribosyl)-5-amino-4-imidazolecarboxylate <=> 1-(5'-Phosphoribosyl)-5-amino-4-(N-succinocarboxamide)-imidazole. ATP + 1-(5-Phospho-D-ribosyl)-5-amino-4-imidazolecarboxylate + L-Aspartate <=> ADP + Orthophosphate + 1-(5'-Phosphoribosyl)-5-amino-4-(N-succinocarboxamide)-imidazole (R04591, EC 6.3.2.6). Catalysed by phosphoribosylaminoimidazole-succinocarboxamide synthase: PYCH_00700, PYCH_06260.
* 1-(5'-Phosphoribosyl)-5-amino-4-(N-succinocarboxamide)-imidazole <=> 1-(5'-Phosphoribosyl)-5-amino-4-imidazolecarboxamide. 1-(5'-Phosphoribosyl)-5-amino-4-(N-succinocarboxamide)-imidazole <=> Fumarate + 1-(5'-Phosphoribosyl)-5-amino-4-imidazolecarboxamide (R04559, EC 4.3.2.2). Catalysed by adenylosuccinate lyase: PYCH_12060.
* 1-(5'-Phosphoribosyl)-5-amino-4-imidazolecarboxamide <=> 1-(5'-Phosphoribosyl)-5-formamido-4-imidazolecarboxamide. Formate + ATP + 1-(5'-Phosphoribosyl)-5-amino-4-imidazolecarboxamide <=> ADP + Orthophosphate + 1-(5'-Phosphoribosyl)-5-formamido-4-imidazolecarboxamide (R06975, EC 6.3.4.23). Catalysed by 5-formaminoimidazole-4-carboxamide-1-(beta)-D-ribofuranosyl 5'-monophosphate synthetase: PYCH_06270, PYCH_10750, PYCH_16070.
* 5'-Phosphoribosylglycinamide <=> 5'-Phosphoribosyl-N-formylglycinamide. Formate + ATP + 5'-Phosphoribosylglycinamide <=> ADP + Orthophosphate + 5'-Phosphoribosyl-N-formylglycinamide (R06974, EC 6.3.1.21). Catalysed by phosphoribosylglycinamide formyltransferase 2: PYCH_16020.
* alpha-D-Glucose <=> alpha-D-Glucose 6-phosphate. alpha-D-Glucose + ADP <=> alpha-D-Glucose 6-phosphate + AMP (R09085, EC 2.7.1.147). Catalysed by ADP-dependent phosphofructokinase/glucokinase: PYCH_02450, PYCH_10910.
* UDP-glucose <=> D-Glucose 1-phosphate. UTP + D-Glucose 1-phosphate <=> Diphosphate + UDP-glucose (R00289, EC 2.7.7.9). Catalysed by UTP--glucose-1-phosphate uridylyltransferase: PYCH_17670.
* UDP-glucose <=> Amylose. UDP-glucose + Amylose <=> UDP + Amylose (R00292, EC 2.4.1.242). Catalysed by glycogen synthase: PYCH_17340.

Modules complete in this genome
* C10-C20 isoprenoid biosynthesis, bacteria (M00364)
* C10-C20 isoprenoid biosynthesis, archaea (M00365)
* C5 isoprenoid biosynthesis, mevalonate pathway, archaea (M00849)
* dTDP-L-Rha biosynthesis, Glc-1P => dTDP-L-Rha (M00793)
